# Cardiolipin Biosynthesis CL(a-13:0/i-15:0/i-24:0/i-12:0) (SMP0046533, PW047439)

Organism: Homo sapiens
Category: Disease

## Summary
Cardiolipin (CL) is an important component of the inner mitochondrial membrane where it constitutes about 20% of the total lipid composition. It is essential for the optimal function of numerous enzymes that are involved in mitochondrial energy metabolism. (Wikipedia) Cardiolipin biosynthesis occurs mainly in the mitochondria, but there also exists an alternative synthesis route for CDP-diacylglycerol that takes place in the endoplasmic reticulum. This second route may supplement this pathway. All membrane-localized enzymes are coloured dark green in the image. First, dihydroxyacetone phosphate (or glycerone phosphate) from glycolysis is used by the cytosolic enzyme glycerol-3-phosphate dehydrogenase [NAD(+)] to synthesize sn-glycerol 3-phosphate. Second, the mitochondrial outer membrane enzyme glycerol-3-phosphate acyltransferase esterifies an acyl-group to the sn-1 position of sn-glycerol 3-phosphate to form 1-acyl-sn-glycerol 3-phosphate (lysophosphatidic acid or LPA). Third, the enzyme 1-acyl-sn-glycerol-3-phosphate acyltransferase converts LPA into phosphatidic acid (PA or 1,2-diacyl-sn-glycerol 3-phosphate) by esterifying an acyl-group to the sn-2 position of the glycerol backbone. PA is then transferred to the inner mitochondrial membrane to continue cardiolipin synthesis. Fourth, magnesium-dependent phosphatidate cytidylyltransferase catalyzes the conversion of PA into CDP-diacylglycerol. Fifth, CDP-diacylglycerol--glycerol-3-phosphate 3-phosphatidyltransferase synthesizes phosphatidylglycerophosphate (PGP). Sixth, phosphatidylglycerophosphatase and protein-tyrosine phosphatase dephosphorylates PGP to form phosphatidylglycerol (PG). Last, cardiolipin synthase catalyzes the synthesis of cardiolipin by transferring a phosphatidyl group from a second CDP-diacylglycerol to PG. It requires a divalent metal cation cofactor. Newly synthesized cardiolipins undergo remodeling, a process carried out by the enzyme tafazzin. A mutated tafazzin gene disrupts this post-synthetic remodeling and causes Barth syndrome (BTHS), an X-linked human disease (PMID: 16973164). BTHS patients seem to lack acyl specificity and consequently, many potential cardiolipin species can exist (PMID: 16226238).

## Reactions and transport
1. NADH + Dihydroxyacetone phosphate + Hydrogen Ion => NAD + Glycerol 3-phosphate; catalyst: Glycerol-3-phosphate dehydrogenase [NAD(+)], cytoplasmic (GPD1)
2. Anteisotridecanoyl-CoA + Glycerol 3-phosphate => Coenzyme A + LPA(a-13:0/0:0); catalyst: Glycerol-3-phosphate acyltransferase 1, mitochondrial (GPAM)
3. Isopentadecanoyl-CoA + LPA(a-13:0/0:0) => Coenzyme A + PA(a-13:0/i-15:0); catalyst: 1-acyl-sn-glycerol-3-phosphate acyltransferase epsilon (AGPAT5)
4. Cytidine triphosphate + PA(a-13:0/i-15:0) => CDP-DG(a-13:0/i-15:0) + Pyrophosphate; catalyst: Phosphatidate cytidylyltransferase 2 (CDS2); EC 2.7.7.41
5. CDP-DG(a-13:0/i-15:0) + Glycerol 3-phosphate => Cytidine monophosphate + PGP(a-13:0/i-15:0); catalyst: CDP-diacylglycerol--glycerol-3-phosphate 3-phosphatidyltransferase, mitochondrial (PGS1); EC 2.7.8.5
6. Water + PGP(a-13:0/i-15:0) => PG(a-13:0/i-15:0) + Phosphate; catalyst: Phosphatidylglycerophosphatase and protein-tyrosine phosphatase 1 (PTPMT1)
7. CDP-DG(i-24:0/i-12:0) + PG(a-13:0/i-15:0) => Cytidine monophosphate + CL(a-13:0/i-15:0/i-24:0/i-12:0); catalyst: Cardiolipin synthase (CRLS1)

## Linked pathways
Glycolysis via Dihydroxyacetone phosphate

## Proteins
Phosphatidate cytidylyltransferase 2 (CDS2, O95674); Cardiolipin synthase (CRLS1, Q9UJA2); CDP-diacylglycerol--glycerol-3-phosphate 3-phosphatidyltransferase, mitochondrial (PGS1, Q32NB8); Glycerol-3-phosphate acyltransferase 1, mitochondrial (GPAM, Q9HCL2); Glycerol-3-phosphate dehydrogenase [NAD(+)], cytoplasmic (GPD1, P21695); Phosphatidylglycerophosphatase and protein-tyrosine phosphatase 1 (PTPMT1, Q8WUK0); 1-acyl-sn-glycerol-3-phosphate acyltransferase epsilon (AGPAT5, Q9NUQ2)

## Metabolites
Anteisotridecanoyl-CoA; CDP-DG(a-13:0/i-15:0); CDP-DG(i-24:0/i-12:0); CL(a-13:0/i-15:0/i-24:0/i-12:0); Coenzyme A; Cytidine monophosphate; Cytidine triphosphate; Dihydroxyacetone phosphate; Glycerol 3-phosphate; Hydrogen Ion; Isopentadecanoyl-CoA; LPA(a-13:0/0:0); NAD; NADH; PA(a-13:0/i-15:0); PG(a-13:0/i-15:0); PGP(a-13:0/i-15:0); Phosphate; Pyrophosphate; Water

## References
PMID 16678169, PMID 21173190, PMID 22409430, PMID 18238778, PMID 16460752, PMID 24549054, PMID 7772607, PMID 14702039, PMID 17974005